Glycine, serine and threonine metabolism in Verrucomicrobiales bacterium
Subsystem of 2026801.0 (lanl/friendlyNets), a genome-scale metabolic model of Verrucomicrobiales bacterium. It holds 19 reactions and 29 genes.
The model file names no subsystems; reactions are grouped by the subsystem or pathway that their identifiers have in BiGG, VMH, KEGG or MetaCyc, so a group may be only a fragment of its pathway.

- Glycerate + ATP => 3-Phosphoglycerate + ADP + H+ in the cytosol. ATP:(R)-glycerate 3-phosphotransferase (EC 2.7.1.31), encoded by HBJ82931.1.
- NAD + 3-Phosphoglycerate <=> 3-Phosphonooxypyruvate + NADH + H+ in the cytosol. 3-Phospho-D-glycerate:NAD+ 2-oxidoreductase (EC 1.1.1.95), encoded by HBJ82541.1 or HBJ86218.1 or HBJ83921.1 or HBJ86163.1 or HBJ83413.1.
- 2-Oxoglutarate + phosphoserine <=> L-Glutamate + 3-Phosphonooxypyruvate in the cytosol. 3-Phosphoserine:2-oxoglutarate aminotransferase (EC 2.6.1.52), encoded by HBJ83584.1.
- L-Homoserine + NAD <=> NADH + H+ + L-Aspartate4-semialdehyde in the cytosol. L-Homoserine:NAD+ oxidoreductase (EC 1.1.1.3), encoded by HBJ86399.1.
- NADP + L-Homoserine <=> NADPH + H+ + L-Aspartate4-semialdehyde in the cytosol. L-Homoserine:NADP+ oxidoreductase (EC 1.1.1.3), encoded by HBJ86399.1.
- ATP + L-Homoserine => O-Phospho-L-homoserine + ADP + H+ in the cytosol. ATP:L-homoserine O-phosphotransferase (EC 2.7.1.39), encoded by HBJ82604.1.
- phosphoserine + H2O => Phosphate + L-Serine in the cytosol. O-phospho-L-serine phosphohydrolase (EC 3.1.3.3), encoded by HBJ82604.1 or HBJ87873.1.
- L-Serine => Pyruvate + NH3 in the cytosol. L-serine ammonia-lyase (EC 4.2.1.13, 4.3.1.17, 4.3.1.19), encoded by HBJ84883.1 or ((HBJ85984.1 or HBJ86154.1) and (HBJ85984.1 or HBJ86154.1)).
- Pyruvate + L-Serine <=> Hydroxypyruvate + L-Alanine in the cytosol. L-Serine:pyruvate aminotransferase (EC 2.6.1.51), encoded by HBJ83087.1.
- H2O + Glycine + 5-10-Methylenetetrahydrofolate <=> Tetrahydrofolate + L-Serine in the cytosol. 5,10-Methylenetetrahydrofolate:glycine hydroxymethyltransferase (EC 2.1.2.1), encoded by HBJ87506.1.
- L-Serine + Indoleglycerol phosphate => H2O + L-Tryptophan + Glyceraldehyde3-phosphate in the cytosol. L-serine hydro-lyase [adding 1-C-(indol-3-yl)glycerol 3-phosphate; L-tryptophan and glyceraldehyde-3-phosphate-forming] (EC 4.2.1.20), encoded by HBJ87833.1 or HBJ86315.1.
- L-Serine + Homocysteine => H2O + (2R)-2-azaniumyl-4-{[(2R)-2-azaniumyl-2-carboxylatoethyl]sulfanyl}butanoate in the cytosol. L-serine hydro-lyase (adding homocysteine; L-cystathionine-forming) (EC 4.2.1.22), no gene assigned.
- Tetrahydrofolate + S-Aminomethyldihydrolipoylprotein => Dihydrolipolprotein + NH3 + 5-10-Methylenetetrahydrofolate in the cytosol. S-aminomethyldihydrolipoylprotein:(6S)-tetrahydrofolate aminomethyltransferase (ammonia-forming) (EC 2.1.2.10), encoded by HBJ87459.1 and HBJ87462.1.
- NAD + L-Threonine <=> L-2-Amino-acetoacetate + NADH + H+ in the cytosol. L-Threonine:NAD+ oxidoreductase (EC 1.1.1.103), encoded by HBJ86150.1.
- L-Threonine <=> Glycine + Acetaldehyde in the cytosol. L-threonine acetaldehyde-lyase (glycine-forming) (EC 4.1.2.5), encoded by HBJ84874.1.
- Lipoylprotein + Glycine + H+ => S-Aminomethyldihydrolipoylprotein + CO2 in the cytosol. glycine:lipoylprotein oxidoreductase (decarboxylating and acceptor-aminomethylating) (EC 1.4.4.2), encoded by HBJ88205.1 or HBJ87457.1.
- L-Allothreonine <=> Glycine + Acetaldehyde in the cytosol. L-Allothreonine acetaldehyde-lyase (EC 4.1.2.48, 4.1.2.49, 4.1.2.5), encoded by HBJ84874.1.
- Acetyl-CoA + Glycine => CoA + L-2-Amino-acetoacetate in the cytosol. Acetyl-CoA:glycine C-acetyltransferase (EC 2.3.1.29), encoded by HBJ86153.1.
- NAD + Choline <=> Betaine aldehyde + NADH + H+ in the cytosol. choline dehydrogenase (EC 1.1.1.1), encoded by HBJ84383.1 or HBJ85523.1 or HBJ84286.1 or HBJ82291.1 or HBJ86967.1.